gapfilled_cpd00050_c0 (C-CoMP-STC/GEM-mit1002): Reactions with no subsystem (part 2 of 2)
Organism: an organism or community that the file does not name
317 reactions and 235 genes.

reaction | equation | compartment | EC | gene rule | PMID
rxn12640_c0: methionyl aminopeptidase | H2O + ala-L-glu-L <=> L-Glutamate + L-Alanine | cytosol | - | 1614 or 1614 or 3567 or 2371 or 1948 or 977 or 3092 or 3178 | -
rxn02792_c0: gamma-glutamyltranspeptidase family protein | L-Glutamate + H+ + L-3-Cyanoalanine => H2O + CO2 + gamma-Glutamyl-3-aminopropiononitrile | cytosol | 2.3.2.2 | 521 or 1529 or 2173 or 402 | -
rxn07225_c0: diamine:2-oxoglutarate aminotransferase | 2-Oxoglutarate + alpha,omega-Diamine <=> L-Glutamate + omega-Aminoaldehyde | cytosol | 2.6.1.29 | - | -
rxn12644_c0: methionyl aminopeptidase | H2O + ala-L-Thr-L <=> L-Alanine + L-Threonine | cytosol | - | 1614 or 1614 or 3567 or 2371 or 1948 or 977 or 3092 or 3178 | -
rxn12639_c0: aminopeptidase | H2O + Ala-Gln <=> L-Alanine + L-Glutamine | cytosol | 3.4.13.18 | 1614 or 1614 or 3567 or 2371 or 1948 or 977 or 3092 or 3178 | -
rxn12633_c0: aminopeptidase | H2O + ala-L-asp-L <=> L-Alanine + L-Aspartate | cytosol | 3.4.13.18 | 1614 or 1614 or 3567 or 2371 or 1948 or 977 or 3092 or 3178 | -
rxn12642_c0: aminopeptidase | H2O + Ala-His <=> L-Alanine + L-Histidine | cytosol | 3.4.13.18 | 1614 or 1614 or 3567 or 2371 or 1948 or 977 or 3092 or 3178 | -
rxn12636_c0: methionyl aminopeptidase | H2O + H+ + met-L-ala-L <=> L-Alanine + L-Methionine | cytosol | - | 1614 or 1614 or 3567 or 2371 or 1948 or 977 or 3092 or 3178 | -
rxn07439_c0: L-methionine:thioredoxin-disulfide S-oxidoreductase [L-methionine (R)-S-oxide-forming] | H2O + L-Methionine + trdox <=> trdrd + L-Methionine (R)-S-oxide | cytosol | 1.8.4.14 | 1942 | -
rxn05733_c0: O3-acetyl-L-serine:thiosulfate 2-amino-2-carboxyethyltransferase (reducing, L-cysteine-forming) | H2S2O3 + O-Acetyl-L-serine + trdrd => Acetate + H+ + Sulfite + L-Cysteine + trdox | cytosol | 2.5.1.47, 2.5.1.49 | 2152 | -
rxn09069_c0: phosphoadenylyl-sulfate reductase (glutaredoxin) | 3-phosphoadenylylsulfate + glutaredoxin (reduced) <=> Adenosine 3-5-bisphosphate + H+ + Sulfite + glutaredoxin (oxidized) | cytosol | 1.8.4.8 | 473 | -
rxn00137_c0: Adenosine 3',5'-bisphosphate 3'-phosphohydrolase | H2O + Adenosine 3-5-bisphosphate => Phosphate + AMP | cytosol | 3.1.3.7 | 1233 or 3872 | -
rxn09234_c0: ribonucleoside-diphosphate reductase (UDP) (glutaredoxin) | UDP + glutaredoxin (reduced) <=> H2O + dUDP + glutaredoxin (oxidized) | cytosol | - | 473 | -
rxn09232_c0: ribonucleoside-diphosphate reductase (GDP) (glutaredoxin) | GDP + glutaredoxin (reduced) <=> H2O + dGDP + glutaredoxin (oxidized) | cytosol | - | 473 | -
rxn07438_c0: peptide-methionine:thioredoxin-disulfide S-oxidoreductase | H2O + trdox + Peptide-L-methionine <=> trdrd + Peptide-L-methionine (R)-S-oxide | cytosol | 1.8.4.12 | 2313 | -
rxn05256_c0: AMP,sulfite:thioredoxin-disulfide oxidoreductase(adenosine-5'-phosphosulfate-forming) | APS + trdrd => AMP + H+ + Sulfite + trdox | cytosol | 1.8.4.10 | 3265 | -
rxn09296_c0: hydrogen peroxide reductase (thioredoxin) | H2O2 + trdrd => 2 H2O + trdox | cytosol | 1.11.1.- | 2124 | -
rxn12635_c0: aminopeptidase | H2O + Gly-Met <=> Glycine + L-Methionine | cytosol | 3.4.13.18 | 1614 or 1614 or 3567 or 2371 or 1948 or 977 or 3092 or 3178 | -
rxn12845_c0: Gly-Leu aminopeptidase | H2O + Gly-Leu <=> Glycine + L-Leucine | cytosol | 3.4.11.2 | 1614 or 1614 or 3567 or 2371 or 1948 or 977 or 3092 or 3178 | -
rxn12645_c0: methionyl aminopeptidase | H2O + gly-asn-L <=> Glycine + L-Asparagine | cytosol | - | 1614 or 1614 or 3567 or 2371 or 1948 or 977 or 3092 or 3178 | -
rxn00273_c0: Acetyl-CoA:glycine C-acetyltransferase | Acetyl-CoA + Glycine <=> CoA + 2-Amino-acetoacetate | cytosol | 2.3.1.29 | - | -
rxn11130_c0: rxn11130 | NAD + L-Threonine <=> NADH + H+ + 2-Amino-acetoacetate | cytosol | - | - | -
rxn04989_c0: L-phenylalanine,tetrahydrobiopterin:oxygen oxidoreductase(4-hydroxylating) | O2 + L-Phenylalanine + Tetrahydrobiopterin => L-Tyrosine + 4a-Hydroxytetrahydrobiopterin | cytosol | 1.14.16.1 | 1115 | -
rxn03236_c0: 4a-hydroxytetrahydrobiopterin hydro-lyase | 4a-Hydroxytetrahydrobiopterin <=> H2O + Dihydrobiopterin | cytosol | 4.2.1.96 | 1694 | -
rxn09240_c0: Sulfate adenyltransferase | H2O + ATP + GTP + Sulfate => Phosphate + PPi + GDP + H+ + APS | cytosol | - | 1232 and 1235 | -
rxn10126_c0: succinate dehyrdogenase | FADH2 + Ubiquinone-8 => FAD + H+ + Ubiquinol-8 | cytosol | - | 1866 or 1865 | -
rxn05377_c0: 12-methyl-3-hydroxy-tetra-decanoyl-ACP hydro-lyase | 12-methyl-3-hydroxy-tetra-decanoyl-ACP <=> H2O + 12-methyl-trans-tetra-dec-2-enoyl-ACP | cytosol | 4.2.1.0 | 1960 | -
rxn00816_c0: Lactose galactohydrolase | H2O + LACT <=> D-Glucose + Galactose | cytosol | 3.2.1.108, 3.2.1.23 | 225 | -
rxn08129_c0: Amylomaltase (maltohexaose) | Maltose + Maltohexaose <=> D-Glucose + Maltoheptaose | cytosol | 2.4.1.25 | 2317 | -
rxn08137_c0: P1,P5-bis(5'-adenosyl)pentaphosphate nucleotidohydrolase (ATP-forming) | H2O + Bis(5'-adenosyl) pentaphosphate <=> ATP + ADP | cytosol | 3.6.1.61 | 759 | -
rxn05369_c0: 8-methyl-3-hydroxy-decanoyl-ACP hydro-lyase | 8-methyl-3-hydroxy-decanoyl-ACP <=> H2O + 8-methyl-trans-dec-2-enoyl-ACP | cytosol | 4.2.1.0 | 1960 | -
rxn11944_c0: Methyltransferase | S-Adenosyl-L-methionine + Tetrahydropteroyltri-L-glutamate => S-Adenosyl-homocysteine + H+ + 5-Methyltetrahydropteroyltri-L-glutamate | cytosol | 2.1.1.- | 2265 | -
rxn08296_c0: diacylglycerol kinase (n-C14:1) | ATP + 1,2-Diacyl-sn-glycerol ditetradec-7-enoyl => ADP + 1,2-ditetradec-7-enoyl-sn-glycerol 3-phosphate | cytosol | 2.7.1.107 | 2042 or 292 | -
rxn08308_c0: CDP-diacylglycerol synthetase (n-C14:1) | CTP + 1,2-ditetradec-7-enoyl-sn-glycerol 3-phosphate => PPi + H+ + CDP-1,2-ditetradec-7-enoylglycerol | cytosol | 2.7.7.41 | 983 | -
rxn10254_c0: anteisoheptadecanoyl-Diacylglycerol kinase | ATP + 1,2-Dianteisoheptadecanoyl-sn-glycerol <=> ADP + 1,2-dianteisoheptadecanoyl-sn-glycerol 3-phosphate | cytosol | 2.7.1.107 | 2042 or 292 | -
rxn10221_c0: anteisoheptadecanoyl-phosphatidate cytidylyltransferase | CTP + 1,2-dianteisoheptadecanoyl-sn-glycerol 3-phosphate => PPi + H+ + CDP-1,2-dianteisoheptadecanoylglycerol | cytosol | 2.7.7.41 | 983 | -
rxn05386_c0: 5-methyl-3-hydroxy-hexanoyl-ACP hydro-lyase | 5-methyl-3-hydroxy-hexanoyl-ACP <=> H2O + 5-methyl-trans-hex-2-enoyl-ACP | cytosol | 4.2.1.0 | 1960 or 988 | -
rxn02270_c0: Branched-chain acyl-CoA dehydrogenase | FADH2 + Tiglyl-CoA => FAD + H+ + 2-Methylbutyryl-CoA | cytosol | 1.3.99.12 | 1899 | -
rxn05390_c0: 7-methyl-3-hydroxy-octanoyl-ACP hydro-lyase | 7-methyl-3-hydroxy-octanoyl-ACP <=> H2O + 7-methyl-trans-oct-2-enoyl-ACP | cytosol | 4.2.1.0 | 988 or 1960 | -
rxn03264_c0: ATP:L-selenomethione S-adenosyltransferase | H2O + ATP + Selenomethionine => Phosphate + PPi + H+ + Se-Adenosylselenomethionine | cytosol | 2.5.1.6 | 838 | -
rxn10060_c0: NAD kinase (dTTP) | NAD + TTP => NADP + H+ + dTDP | cytosol | 2.7.1.23 | 1392 | -
rxn10307_c0: palmitoyl-lipoteichoic acid synthesis (n=24), linked, N-acetylglucosamine substituted | 24 UDP-N-acetylglucosamine + Palmitoyllipoteichoic acid (n=24), linked, unsubstituted <=> 24 UDP + Palmitoyllipoteichoic acid (n=24), linked, N-acetyl-D-glucosamine | cytosol | 2.7.8.- | 953 | -
rxn12638_c0: methionyl aminopeptidase | H2O + gly-pro-L => Glycine + L-Proline | cytosol | - | 1614 or 1614 or 3567 or 2371 or 1948 or 977 or 3092 or 3178 | -
rxn13741_c0: proline oxidase | L-Proline + Ubiquinone-8 => H+ + 1-Pyrroline-5-carboxylate + Ubiquinol-8 | cytosol | 1.5.1.2 | 617 | -
rxn05248_c0: FACOAL150(anteiso) | ATP + CoA + fa4 => PPi + AMP + fa4coa | cytosol | 6.2.1.3 | 2502 or 3251 or 2279 or 2454 or 744 or 2455 or 781 | -
rxn08078_c0: N-Acetyl-D-glucosamine(anhydrous)N-Acetylmuramyl-tetrapeptide beta -1,4-N-acetylglucosaminidase | H2O + N-Acetyl-D-glucosamine(anhydrous)N-Acetylmuramyl-tetrapeptide <=> N-Acetyl-D-glucosamine + 1,6-anhydrous-N-Acetylmuramyl-tetrapeptide | cytosol | - | 1578 or 523 | -
rxn08124_c0: anhydrous-N-Acetylmuramyl-tetrapeptide amidase | H2O + 1,6-anhydrous-N-Acetylmuramyl-tetrapeptide <=> L-alanine-D-glutamate-meso-2,6-diaminoheptanedioate-D-alanine + 1,6-anhydrous-N-Acetylmuramate | cytosol | - | 2903 or 3032 or 3670 | -
rxn09360_c0: UDP-N-acetylmuramate:L-alanyl-gamma-D-glutamyl-meso-diaminopimelate-D-alanine ligase | ATP + UDP-MurNAc + L-alanine-D-glutamate-meso-2,6-diaminoheptanedioate-D-alanine => ADP + Phosphate + H+ + UDP-N-acetylmuramoyl-L-alanyl-D-gamma-glutamyl-meso-2,6-diaminopimelate-D-alanine | cytosol | - | 161 | -
rxn08076_c0: N-Acetyl-D-glucosamine(anhydrous)N-Acetylmuramyl-tetrapeptide amidase | H2O + N-Acetyl-D-glucosamine(anhydrous)N-Acetylmuramyl-tetrapeptide <=> L-alanine-D-glutamate-meso-2,6-diaminoheptanedioate-D-alanine + N-Acetyl-D-glucosamine(anhydrous)N-Acetylmuramic acid | cytosol | - | 3032 or 3670 or 2903 | -
rxn08073_c0: N-Acetyl-D-glucosamine(anhydrous)N-Acetylmuramyl-tripeptide amidase | H2O + N-Acetyl-D-glucosamine(anhydrous)N-Acetylmuramyl-tripeptide <=> L-alanine-D-glutamate-meso-2,6-diaminoheptanedioate + N-Acetyl-D-glucosamine(anhydrous)N-Acetylmuramic acid | cytosol | - | 2903 or 3032 or 3670 | -
rxn08123_c0: anhydrous-N-Acetylmuramyl-tripeptide amidase | H2O + 1,6-anhydrous-N-Acetylmuramyl-tripeptide <=> L-alanine-D-glutamate-meso-2,6-diaminoheptanedioate + 1,6-anhydrous-N-Acetylmuramate | cytosol | - | 2903 or 3032 or 3670 | -
rxn08136_c0: 1,6-anhydrous-N-Acetylmuramate kinase | H2O + ATP + 1,6-anhydrous-N-Acetylmuramate => ADP + MurNAc 6-phosphate | cytosol | - | 3047 | -
rxn07981_c0: 3-hydroxyacyl-[acyl-carrier-protein] dehydratase (n-C4:0) | (R)-3-Hydroxyacyl-[acyl-carrier protein] <=> H2O + But-2-enoyl-[acyl-carrier protein] | cytosol | 4.2.1.58 | 1960 | -
rxn08792_c0: lactate oxidation | L-Lactate + Ubiquinone-8 => Pyruvate + Ubiquinol-8 | cytosol | 1.1.2.3 | 3189 or 3602 or 3221 | -
rxn10256_c0: isopentadecanoyl-Diacylglycerol kinase | ATP + 1,2-Diisopentadecanoyl-sn-glycerol <=> ADP + 1,2-diisopentadecanoyl-sn-glycerol 3-phosphate | cytosol | 2.7.1.107 | 2042 or 292 | -
rxn10223_c0: isopentadecanoyl-phosphatidate cytidylyltransferase | CTP + 1,2-diisopentadecanoyl-sn-glycerol 3-phosphate => PPi + H+ + CDP-1,2-diisopentadecanoylglycerol | cytosol | 2.7.7.41 | 983 | -
rxn10314_c0: anteisopentadecanoyl-lipoteichoic acid synthesis (n=24), linked, N-acetylglucosamine substituted | 24 UDP-N-acetylglucosamine + Anteisopentadecanoyllipoteichoic acid (n=24), linked, unsubstituted <=> 24 UDP + Anteisopentadecanoyllipoteichoic acid (n=24), linked, N-acetyl-D-glucosamine | cytosol | 2.7.8.- | 953 | -
rxn08297_c0: diacylglycerol kinase (n-C16:0) | ATP + 1,2-Diacyl-sn-glycerol dihexadecanoyl => ADP + 1,2-dihexadecanoyl-sn-glycerol 3-phosphate | cytosol | 2.7.1.107 | 2042 or 292 | -
rxn08309_c0: CDP-diacylglycerol synthetase (n-C16:0) | CTP + 1,2-dihexadecanoyl-sn-glycerol 3-phosphate => PPi + H+ + CDP-1,2-dihexadecanoylglycerol | cytosol | 2.7.7.41 | 983 | -
rxn03406_c0: Undecaprenyl-diphospho-N-acetylmuramoyl-(N-acetylglucosamine)- | ATP + NH3 + Undecaprenyl-diphospho-N-acetylmuramoyl-(N-acetylglucosamine)-L-alanyl-D-glutamyl-L-lysyl-D-alanyl-D-alanine => ADP + Phosphate + H+ + Undecaprenyl-diphospho-N-acetylmuramoyl-(N-acetylglucosamine)-L-alanyl-D-glutaminyl-L-lysyl-D-alanyl-D-alanine | cytosol | 6.3.1.2 | 3079 | -
rxn05398_c0: 11-methyl-3-hydroxy-dodecanoyl-ACP hydro-lyase | 11-methyl-3-hydroxy-dodecanoyl-ACP <=> H2O + 11-methyl-trans-dodec-2-enoyl-ACP | cytosol | 4.2.1.0 | 1960 or 988 | -
rxn09562_c0: guanylate kinase (GMP:dATP) | H+ + dATP + GMP <=> GDP + dADP | cytosol | - | 101 | -
rxn05365_c0: 6-methyl-3-hydroxy-octanoyl-ACP hydro-lyase | 6-methyl-3-hydroxy-octanoyl-ACP <=> H2O + 6-methyl-trans-oct-2-enoyl-ACP | cytosol | 4.2.1.0 | 1960 | -
rxn07976_c0: 3-hydroxyacyl-[acyl-carrier-protein] dehydratase (n-C12:1) | (R)-3-hydroxy-cis-dodec-5-enoyl-[acyl-carrier protein] <=> H2O + trans-3-cis-5-dodecenoyl-[acyl-carrier protein] | cytosol | 4.2.1.61 | 988 or 1960 | -
rxn08893_c0: murein D,D-carboxypeptidase (murein5p4p) (periplasm) | H2O + two linked disacharide pentapeptide and tetrapeptide murein units (uncrosslinked, middle of chain) <=> D-Alanine + two linked disacharide tetrapeptide murein units (uncrosslinked, middle of chain) | cytosol | 3.4.16.4 | 1771 or 1826 | -
rxn08890_c0: murein D,D-carboxypeptidase (murein5px4p) (periplasm) | H2O + two disacharide linked murein units, pentapeptide crosslinked tetrapeptide (A2pm->D-ala) (middle of chain) <=> D-Alanine + two disacharide linked murein units, tetrapeptide corsslinked tetrapeptide (A2pm->D-ala) (middle of chain) | cytosol | 3.4.16.4 | 1771 or 1826 | -
rxn08895_c0: murein D,D-endopeptidase (murein4px4p) (periplasm) | H2O + two disacharide linked murein units, tetrapeptide corsslinked tetrapeptide (A2pm->D-ala) (middle of chain) <=> two linked disacharide tetrapeptide murein units (uncrosslinked, middle of chain) | cytosol | - | 1771 or 1826 | -
rxn07980_c0: 3-hydroxyacyl-[acyl-carrier-protein] dehydratase (n-C18:1) | (R)-3-hydroxy-cis-vacc-11-enoyl-[acyl-carrier protein] <=> H2O + trans-3-cis-11-vacceoyl-[acyl-carrier protein] | cytosol | 4.2.1.61 | 1960 | -
rxn00058_c0: Ferrocytochrome-c:oxygen oxidoreductase | O2 + 4 H+ + 4 Cytochrome c2+ => 2 H2O + 4 Cytochrome c3+ | cytosol | 1.7.2.1, 1.9.3.1 | 4027 or 3914 or 3911 or 4028 or 4028 or 3913 | -
rxn05381_c0: 14-methyl-3-hydroxy-hexa-decanoyl-ACP hydro-lyase | 14-methyl-3-hydroxy-hexa-decanoyl-ACP <=> H2O + 14-methyl-trans-hexa-dec-2-enoyl-ACP | cytosol | 4.2.1.0 | 988 or 1960 | -
rxn05735_c0: aldehyde dehydrogenase (aminoacetaldehyde, NAD) | H2O + NAD + Aminoacetaldehyde => NADH + Glycine + 2 H+ | cytosol | - | 517 or 3212 | -
rxn01133_c0: Acetyl-CoA:maltose O-acetyltransferase | Acetyl-CoA + Maltose => CoA + Acetyl-maltose | cytosol | 2.3.1.79 | 1384 | -
rxn12643_c0: aminopeptidase | H2O + Ala-Leu => L-Alanine + L-Leucine | cytosol | 3.4.13.18 | 1614 or 1614 or 3567 or 2371 or 1948 or 977 or 3092 or 3178 | -
rxn05406_c0: 15-methyl-3-hydroxy-hexa-decanoyl-ACP hydro-lyase | 15-methyl-3-hydroxy-hexa-decanoyl-ACP <=> H2O + 15-methyl-trans-hexa-dec-2-enoyl-ACP | cytosol | 4.2.1.0 | 1960 or 988 | -
rxn05251_c0: FACOAL170(anteiso) | ATP + CoA + fa12 => PPi + AMP + fa12coa | cytosol | 6.2.1.3 | 2502 or 3251 or 2279 or 2454 or 744 or 2455 or 781 | -
rxn08442_c0: fatty-acid-CoA thioesterase (tetradecenoate) | H2O + Tetradecenoyl-CoA => CoA + 2 H+ + tetradecenoate | cytosol | - | 1938 | -
rxn07978_c0: 3-hydroxyacyl-[acyl-carrier-protein] dehydratase (n-C16:1) | (R)-3-hydroxy-cis-palm-9-eoyl-[acyl-carrier protein] <=> H2O + trans-3-cis-9-palmitoleoyl-[acyl-carrier protein] | cytosol | 4.2.1.61 | 1960 | -
rxn09176_c0: polyphosphate kinase | ATP + Phosphate <=> ADP + PPi | cytosol | 2.7.4.1 | 850 | -
rxn03269_c0: dTDP-6-deoxy-L-mannose:NADP+ 4-oxidoreductase | NADP + GDP-L-rhamnose <=> NADPH + H+ + GDP-4-oxo-L-rhamnose | cytosol | 1.1.1.133 | 3442 | -
rxn05734_c0: aldehyde dehydrogenase (glyoxylate, NAD) | H2O + NAD + Glyoxalate <=> NADH + 2 H+ + Oxalate | cytosol | - | 517 or 3212 | -
rxn10258_c0: isohexadecanoyl-Diacylglycerol kinase | ATP + 1,2-Diisohexadecanoyl-sn-glycerol => ADP + 1,2-diisohexadecanoyl-sn-glycerol 3-phosphate | cytosol | 2.7.1.107 | 2042 or 292 | -
rxn10225_c0: isohexadecanoyl-phosphatidate cytidylyltransferase | CTP + 1,2-diisohexadecanoyl-sn-glycerol 3-phosphate => PPi + H+ + CDP-1,2-diisohexadecanoylglycerol | cytosol | 2.7.7.41 | 983 | -
rxn08847_c0: Lysophospholipase L2 (2-acylglycerophosphoglycerol, n-C14:1) | H2O + 2-Acyl-sn-glycero-3-phosphoglycerol tetradec-7-enoyl => H+ + Glycerophosphoglycerol + tetradecenoate | cytosol | 3.1.1.5 | 465 or 1262 or 2939 | -
rxn08299_c0: diacylglycerol kinase (n-C18:0) | ATP + 1,2-Diacyl-sn-glycerol dioctadecanoyl => ADP + 1,2-dioctadecanoyl-sn-glycerol 3-phosphate | cytosol | 2.7.1.107 | 2042 or 292 | -
rxn08311_c0: CDP-diacylglycerol synthetase (n-C18:0) | CTP + 1,2-dioctadecanoyl-sn-glycerol 3-phosphate => PPi + H+ + CDP-1,2-dioctadecanoylglycerol | cytosol | 2.7.7.41 | 983 | -
rxn00066_c0: NADH:hydrogen-peroxide oxidoreductase | NADH + H2O2 + H+ => 2 H2O + NAD | cytosol | 1.11.1.1 | 1711 or 1710 | -
rxn01103_c0: 3-Phospho-D-glyceroyl phosphate phosphohydrolase | H2O + 1,3-Bisphospho-D-glycerate => Phosphate + H+ + 3-Phosphoglycerate | cytosol | 3.6.1.7 | 272 | -
rxn00547_c0: ATP:D-fructose 6-phosphotransferase | ATP + D-Fructose => ADP + H+ + D-fructose-6-phosphate | cytosol | 2.7.1.1, 2.7.1.4 | 3649 | -
rxn00559_c0: D-mannose-6-phosphate aldose-ketose-isomerase | D-mannose-6-phosphate <=> D-fructose-6-phosphate | cytosol | 5.3.1.8 | 1542 or 3464 | -
rxn00558_c0: D-glucose-6-phosphate aldose-ketose-isomerase | D-glucose-6-phosphate <=> D-fructose-6-phosphate | cytosol | 5.3.1.9 | 2977 | -
rxn00551_c0: diphosphate:D-fructose-6-phosphate 1-phosphotransferase | PPi + D-fructose-6-phosphate <=> Phosphate + H+ + D-fructose-1,6-bisphosphate | cytosol | 2.7.1.90 | - | -
rxn05402_c0: 13-methyl-3-hydroxy-tetra-decanoyl-ACP hydro-lyase | 13-methyl-3-hydroxy-tetra-decanoyl-ACP <=> H2O + 13-methyl-trans-tetra-dec-2-enoyl-ACP | cytosol | 4.2.1.0 | 1960 | -
rxn10253_c0: isoheptadecanoyl-Diacylglycerol kinase | ATP + 1,2-Diisoheptadecanoyl-sn-glycerol <=> ADP + 1,2-diisoheptadecanoyl-sn-glycerol 3-phosphate | cytosol | 2.7.1.107 | 2042 or 292 | -
rxn10220_c0: isoheptadecanoyl-phosphatidate cytidylyltransferase | CTP + 1,2-diisoheptadecanoyl-sn-glycerol 3-phosphate => PPi + H+ + CDP-1,2-diisoheptadecanoylglycerol | cytosol | 2.7.7.41 | 983 | -
rxn07979_c0: 3-hydroxyacyl-[acyl-carrier-protein] dehydratase (n-C18:0) | R-3-Hydroxyoctadecanoyl-acyl-carrierprotein- <=> H2O + trans-octadec-2-enoyl-[acyl-carrier protein] | cytosol | 4.2.1.61 | 988 | -
rxn05373_c0: 10-methyl-3-hydroxy-dodecanoyl-ACP hydro-lyase | 10-methyl-3-hydroxy-dodecanoyl-ACP <=> H2O + 10-methyl-trans-dodec-2-enoyl-ACP | cytosol | 4.2.1.0 | 988 or 1960 | -
rxn05460_c0: 3-Oxooctodecanoyl-ACP:malonyl-[acyl-carrier-protein] C-acyltransferase (decarboxylating) | hexadecanoyl-acp + Malonyl-acyl-carrierprotein- => CO2 + ACP + 3-Oxooctodecanoyl-ACP | cytosol | 2.3.1.0 | 2453 or 1666 | -
rxn05461_c0: 3-Hydroxyoctodecanoyl-ACP:NADP+ oxidoreductase | NADPH + H+ + 3-Oxooctodecanoyl-ACP <=> NADP + 3-Hydroxyoctodecanoyl-ACP | cytosol | 1.1.1.0 | 1664 | -
rxn05462_c0: trans-Octodec-2-enoyl-ACP hydro-lyase | 3-Hydroxyoctodecanoyl-ACP <=> H2O + trans-Octodec-2-enoyl-ACP | cytosol | 4.2.1.0 | 988 | -
rxn10313_c0: isopentadecanoyl-lipoteichoic acid synthesis (n=24), linked, N-acetylglucosamine substituted | 24 UDP-N-acetylglucosamine + Isopentadecanoyllipoteichoic acid (n=24), linked, unsubstituted <=> 24 UDP + Isopentadecanoyllipoteichoic acid (n=24), linked, N-acetyl-D-glucosamine | cytosol | 2.7.8.- | 953 | -
rxn03990_c0: nitric oxide, NAD(P)H2:oxygen oxidoreductase | NADH + 2 O2 + 2 NO => NAD + H+ + 2 Nitrate | cytosol | 1.14.12.17 | 3138 | -
rxn10257_c0: anteisopentadecanoyl-Diacylglycerol kinase | ATP + 1,2-Dianteisopentadecanoyl-sn-glycerol <=> ADP + 1,2-dianteisopentadecanoyl-sn-glycerol 3-phosphate | cytosol | 2.7.1.107 | 2042 or 292 | -
rxn10224_c0: anteisopentadecanoyl-phosphatidate cytidylyltransferase | CTP + 1,2-dianteisopentadecanoyl-sn-glycerol 3-phosphate => PPi + H+ + CDP-1,2-dianteisopentadecanoylglycerol | cytosol | 2.7.7.41 | 983 | -
rxn05394_c0: 9-methyl-3-hydroxy-decanoyl-ACP hydro-lyase | 9-methyl-3-hydroxy-decanoyl-ACP <=> H2O + 9-methyl-trans-dec-2-enoyl-ACP | cytosol | 4.2.1.0 | 1960 | -
rxn08840_c0: Lysophospholipase L2 (2-acylglycerophosphoethanolamine, n-C14:1) | H2O + 2-Acyl-sn-glycero-3-phosphoethanolamine tetradec-7-enoyl => H+ + Glycerophosphoethanolamine + tetradecenoate | cytosol | 3.1.1.5 | 465 or 1262 or 2939 | -
rxn05247_c0: FACOAL140(ISO) | ATP + CoA + fa1 => PPi + AMP + fa1coa | cytosol | 6.2.1.3 | 2502 or 3251 or 2279 or 2454 or 744 or 2455 or 781 | -
rxn03991_c0: nitric oxide, NADPH2:oxygen oxidoreductase | NADPH + 2 O2 + 2 NO => NADP + H+ + 2 Nitrate | cytosol | 1.14.12.17 | 3138 | -
rxn03892_c0: PPTT | Isopentenyldiphosphate + pendp => PPi + H+ + all-trans-Hexaprenyl diphosphate | cytosol | 2.5.1.-, 2.5.1.33 | 559 | -
rxn03891_c0: trans-hexaprenyltranstransferase | Isopentenyldiphosphate + all-trans-Hexaprenyl diphosphate => PPi + H+ + all-trans-Heptaprenyl diphosphate | cytosol | 2.5.1.-, 2.5.1.30 | 559 | -
rxn05252_c0: FACOAL170(ISO) | ATP + CoA + fa11 => PPi + AMP + fa11coa | cytosol | 6.2.1.3 | 2502 or 3251 or 2279 or 2454 or 744 or 2455 or 781 | -
rxn08808_c0: Lysophospholipase L1 (2-acylglycerophosphoethanolamine, n-C18:0) (periplasm) | H2O + H+ + L-2-Lysophosphatidylethanolamine => Glycerophosphoethanolamine + ocdca | cytosol | 3.1.1.5 | 465 or 1262 or 2939 | -
rxn05361_c0: 4-methyl-3-hydroxy-hexanoyl-ACP hydro-lyase | 4-methyl-3-hydroxy-hexanoyl-ACP <=> H2O + 4-methyl-trans-hex-2-enoyl-ACP | cytosol | 4.2.1.0 | 988 or 1960 | -
rxn10309_c0: stearoyl-lipoteichoic acid synthesis (n=24), linked, N-acetylglucosamine substituted | 24 UDP-N-acetylglucosamine + Stearoyllipoteichoic acid (n=24), linked, unsubstituted <=> 24 UDP + Stearoyllipoteichoic acid (n=24), linked, N-acetyl-D-glucosamine | cytosol | 2.7.8.- | 953 | -
rxn05249_c0: FACOAL150(ISO) | ATP + CoA + fa3 => PPi + AMP + fa3coa | cytosol | 6.2.1.3 | 2502 or 3251 or 2279 or 2454 or 744 or 2455 or 781 | -
rxn01480_c0: 3-Hydroxy-2-methylpropanoate:NAD+ oxidoreductase | NAD + 3-Hydroxyisobutyrate <=> NADH + H+ + 3-Oxo-2-methylpropanoate | cytosol | 1.1.1.31 | 1681 or 1248 or 555 or 3218 | -
rxn00671_c0: 2-Methyl-3-oxopropanoate:NAD+ oxidoreductase (CoA-propanoylating) | NAD + CoA + 3-Oxo-2-methylpropanoate <=> NADH + CO2 + Propionyl-CoA | cytosol | 1.2.1.27 | 3217 | -
rxn01241_c0: Dihydrolipoamide:NAD+ oxidoreductase | NAD + Dihydrolipoamide <=> NADH + H+ + Lipoamide | cytosol | 1.8.1.4 | 2898 | -
rxn10315_c0: isohexadecanoyl-lipoteichoic acid synthesis (n=24), linked, N-acetylglucosamine substituted | 24 UDP-N-acetylglucosamine + Isohexadecanoyllipoteichoic acid (n=24), linked, unsubstituted <=> 24 UDP + Isohexadecanoyllipoteichoic acid (n=24), linked, N-acetyl-D-glucosamine | cytosol | 2.7.8.- | 953 | -
rxn08819_c0: Lysophospholipase L2 (2-acylglycerophosphotidate, n-C14:1) | H2O + 2-tetradec-7-enoyl-sn-glycerol 3-phosphate => 2 H+ + Glycerol-3-phosphate + tetradecenoate | cytosol | 3.1.1.5 | 465 or 1262 or 2939 | -
rxn08898_c0: murein D,D-endopeptidase (murein4px4px4p) (periplasm) | H2O + three disacharide linked murein units (tetrapeptide crosslinked tetrapeptide (A2pm->D-ala) & tetrapeptide corsslinked tetrapeptide (A2pm->D-ala)) (middle of chain) <=> three disacharide linked murein units (tetrapeptide crosslinked tetrapeptide (A2pm->D-ala), one uncrosslinked tetrapaptide) (middle of chain) | cytosol | - | 1771 or 1826 | -
rxn08294_c0: diacylglycerol kinase (n-C12:0) | ATP + 1,2-Diacyl-sn-glycerol didodecanoyl => ADP + 1,2-didodecanoyl-sn-glycerol 3-phosphate | cytosol | 2.7.1.107 | 2042 or 292 | -
rxn08306_c0: CDP-diacylglycerol synthetase (n-C12:0) | CTP + 1,2-didodecanoyl-sn-glycerol 3-phosphate => PPi + H+ + CDP-1,2-didodecanoylglycerol | cytosol | 2.7.7.41 | 983 | -
rxn09012_c0: nucleoside-triphosphatase (XTP) | H2O + XTP => Phosphate + H+ + XDP | cytosol | 3.6.1.-, 3.6.1.15 | 3869 | -
rxn08667_c0: Gp4G hydrolase | H2O + GppppG <=> 2 GDP | cytosol | - | 759 | -
rxn01285_c0: (R,R)-tartrate carboxy-lyase (D-glycerate-forming) | H+ + Tartrate => CO2 + Glycerate | cytosol | 4.1.1.73 | 2019 | -
rxn03409_c0: Undecaprenyl-diphospho-N-acetylmuramoyl-(N-acetylglucosamine)- | ATP + NH3 + Undecaprenyl-diphospho-N-acetylmuramoyl--N-acetylglucosamine-L-ala-D-glu-meso-2-6-diaminopimeloyl-D-ala-D-ala => ADP + Phosphate + H+ + Undecaprenyl-diphospho-N-acetylmuramoyl-(N-acetylglucosamine)-L-alanyl-D-glutaminyl-meso-2,6-diaminopimeloyl-D-alanyl-D-alanine | cytosol | 6.3.1.2 | 3079 | -
rxn08942_c0: Maltodextrin phosphorylase (maltohexaose) | Phosphate + Maltohexaose <=> Glucose-1-phosphate + Maltopentaose | cytosol | - | 1473 | -
rxn08941_c0: Maltodextrin phosphorylase (maltopentaose) | Phosphate + Maltopentaose <=> Glucose-1-phosphate + Maltotetraose | cytosol | - | 1473 | -
rxn05740_c0: 1,4-alpha-glucan-branching enzyme | Phosphate + Glycogen <=> Glucose-1-phosphate + glycogen(n-1) | cytosol | - | 1473 | -
rxn08615_c0: glycogen synthase (ADPGlc) | ADPglucose + glycogen(n-1) <=> ADP + Glycogen | cytosol | 2.4.1.21 | 228 | -
rxn07977_c0: 3-hydroxyacyl-[acyl-carrier-protein] dehydratase (n-C14:1) | (R)-3-hydroxy-cis-myristol-7-eoyl-[acyl-carrier protein] <=> H2O + trans-3-cis-7-myristoleoyl-[acyl-carrier protein] | cytosol | 4.2.1.61 | 988 or 1960 | -
rxn00231_c0: Acetamide amidohydrolase | H2O + Acetamide => NH3 + Acetate | cytosol | 3.5.1.4 | 3639 | -
rxn10308_c0: myristoyl-lipoteichoic acid synthesis (n=24), linked, N-acetylglucosamine substituted | 24 UDP-N-acetylglucosamine + Myristoyllipoteichoic acid (n=24), linked, unsubstituted <=> 24 UDP + Myristoyllipoteichoic acid (n=24), linked, N-acetyl-D-glucosamine | cytosol | 2.7.8.- | 953 | -
rxn06526_c0: protein-dithiol:NADP+ oxidoreductase | NADP + Protein dithiol <=> NADPH + H+ + Protein disulfide | cytosol | 1.8.1.8 | 3818 | -
rxn00950_c0: Cystathionine L-homocysteine-lyase (deaminating) | H2O + Cystathionine => NH3 + Pyruvate + Homocysteine | cytosol | 4.4.1.8 | 3075 | -
rxn08131_c0: 4-amino-2-methyl-5-phosphomethylpyrimidine synthetase | H2O + NAD + AIR <=> NADH + 2 Formate + 4 H+ + 4-Amino-5-phosphomethyl-2-methylpyrimidine | cytosol | - | 92 | -
rxn10255_c0: isotetradecanoyl-Diacylglycerol kinase | ATP + 1,2-Diisotetradecanoyl-sn-glycerol <=> ADP + 1,2-diisotetradecanoyl-sn-glycerol 3-phosphate | cytosol | 2.7.1.107 | 2042 or 292 | -
rxn10222_c0: isotetradecanoyl-phosphatidate cytidylyltransferase | CTP + 1,2-diisotetradecanoyl-sn-glycerol 3-phosphate => PPi + H+ + CDP-1,2-diisotetradecanoylglycerol | cytosol | 2.7.7.41 | 983 | -
rxn10312_c0: isotetradecanoyl-lipoteichoic acid synthesis (n=24), linked, N-acetylglucosamine substituted | 24 UDP-N-acetylglucosamine + Isotetradecanoyllipoteichoic acid (n=24), linked, unsubstituted <=> 24 UDP + Isotetradecanoyllipoteichoic acid (n=24), linked, N-acetyl-D-glucosamine | cytosol | 2.7.8.- | 953 | -
rxn00104_c0: polyphosphate kinase | ATP + PPi + H+ <=> ADP + Triphosphate | cytosol | 2.7.4.1 | 850 | -
rxn00106_c0: Triphosphate phosphohydrolase | H2O + Triphosphate => Phosphate + PPi + 2 H+ | cytosol | 3.6.1.1, 3.6.1.25 | 624 | -
rxn10052_c0: adenylate kinase (Inorganic triphosphate) | AMP + Triphosphate <=> ADP + PPi | cytosol | - | 2561 | -
rxn42230_c0 | 2 ATP + Reduced-Flavoproteins + 2 Cbi(II) <=> 3 H+ + 2 Triphosphate + 2 Adenosyl cobinamide + Oxidized-Flavoproteins | cytosol | 2.5.1.17 | 1579 | -
rxn09014_c0: Nucleoside triphosphate pyrophosphorylase (dttp) | H2O + TTP => PPi + 2 H+ + dTMP | cytosol | 3.6.1.- | 775 | -
rxn08295_c0: diacylglycerol kinase (n-C14:0) | ATP + 1,2-Diacyl-sn-glycerol ditetradecanoyl => ADP + 1,2-ditetradecanoyl-sn-glycerol 3-phosphate | cytosol | 2.7.1.107 | 2042 or 292 | -
rxn03194_c0: (S)-2-Aceto-2-hydroxybutanoate pyruvate-lyase (carboxylating) | 2-Oxobutyrate + 2-Hydroxyethyl-ThPP <=> TPP + 2-Aceto-2-hydroxybutanoate | cytosol | 2.2.1.6 | 488 and 487 | -
rxn11663_c0: 4-(phosphonooxy)threonine:NAD oxidoreductase | NAD + 4-(Phosphonooxy)-threonine => NADH + CO2 + 3-Amino-2-oxopropyl phosphate | cytosol | 1.1.1.262 | 762 | -
rxn08298_c0: diacylglycerol kinase (n-C16:1) | ATP + 1,2-Diacyl-sn-glycerol dihexadec-9-enoyl => ADP + 1,2-dihexadec-9-enoyl-sn-glycerol 3-phosphate | cytosol | 2.7.1.107 | 2042 or 292 | -
rxn08310_c0: CDP-diacylglycerol synthetase (n-C16:1) | CTP + 1,2-dihexadec-9-enoyl-sn-glycerol 3-phosphate => PPi + H+ + CDP-1,2-dihexadec-9-enoylglycerol | cytosol | 2.7.7.41 | 983 | -
rxn04132_c0: rxn04132 | H2O + 5-Hydroxyisourate => CO2 + H+ + (R)-Allantoin | cytosol | - | - | -
rxn04133_c0: rxn04133 | H2O + 5-Hydroxyisourate => CO2 + H+ + Allantoin | cytosol | - | - | -
rxn23589_c0: RXN-13329 | NH3 + Glyoxalate => H2O + Iminoglycine | cytosol | - | - | -
rxn08502_e0: enterobactin Fe(III) binding (spontaneous) | Enterobactin + fe3 => Fe-enterochlin | extracellular | - | - | -
rxn05294_c0: DNA synthesis | 0.516638 dATP + 0.516638 dGTP + 0.516638 dCTP + 0.516638 TTP => DNA + 2.06655 PPi | cytosol | - | 3091 or 714 or 1627 or 3393 or 3826 or 3249 or (1637 and 184 and 992 and 1381 and 3 and 3545 and 1778 and 2108 and 1380 and 1 and 1843 and 1670 and 2568) | -
rxn05295_c0: mRNA synthesis | 0.524496 ATP + 0.644609 GTP + 0.400378 CTP + 0.432409 UTP => mRNA + 2.00189 PPi | cytosol | - | (3612 or 3611) and 2623 and 713 and 3468 and (3612 or 3611) and 1698 and 2457 | -
bio2: biomass | ATP + H2O => H+ + ADP + Phosphate | cytosol | - | - | -
rxn04969_c0: benzoate,NADH:oxygen oxidoreductase (1,2-hydroxylating) | NADH + O2 + H+ + Benzoate => NAD + 1,2-Dihydroxycyclohexa-3,5-diene-1-carboxylate | cytosol | 1.14.12.10 | - | -
rxn00591_c0: 1,6-dihydroxycyclohexa-2,4-diene-1-carboxylate:NAD+ oxidoreductase | NAD + 1,2-Dihydroxycyclohexa-3,5-diene-1-carboxylate => NADH + CO2 + Catechol | cytosol | 1.3.1.25 | - | -
rxn04943_c0: L-iditol:NAD+ 2-oxidoreductase | NAD + L-Iditol <=> NADH + H+ + L-Sorbose | cytosol | 1.1.1.14 | - | -
rxn00973_c0: citrate hydroxymutase | Citrate <=> Isocitrate | cytosol | 4.2.1.3 | - | -
rxn06550_c0: [Pyruvate kinase] phosphate phosphohydrolase | H2O + [Pyruvate kinase] phosphate <=> Phosphate + H+ + [Pyruvate kinase] | cytosol | 3.1.3.49 | - | -
rxn01141_c0: N,N-Dimethylglycine:oxygen oxidoreductase (demethylating) | H2O + O2 + Dimethylglycine => H2O2 + Formaldehyde + Sarcosine | cytosol | 1.5.3.10 | - | -
rxn02850_c0: (+/-)-trans-acenaphthene-1,2-diol:NADP+ oxidoreductase | 2 NADP + (+/-)-trans-Acenaphthene-1,2-diol <=> 2 NADPH + 2 H+ + Acenaphthoquinone | cytosol | 1.10.1.1 | - | -
rxn06680_c0: ATP:[isocitrate dehydrogenase (NADP+)] phosphotransferase | ATP + [Isocitrate dehydrogenase (NADP+)] <=> ADP + H+ + [Isocitrate dehydrogenase (NADP+)] phosphate | cytosol | 2.7.11.5 | - | -
rxn11279_c0: riboflavin synthase alpha chain | 5-Amino-6--5-phosphoribitylaminouracil + 4--1-D-Ribitylamino-5-aminouracil => Phosphate + 2 6-7-Dimethyl-8--1-D-ribityllumazine | cytosol | - | - | -
rxn30917_c0: RXN-7678 | Chlorophyll b + NADP => 7(1)-Hydroxychlorophyll a + NADPH + O2 | cytosol | - | - | -
rxn06672_c0: biotin-carboxyl-carrier-protein:carbon-dioxide ligase (ADP-forming) | ATP + H2CO3 + Holo-[carboxylase] => ADP + Phosphate + H+ + Carboxybiotin-carboxyl-carrier protein | cytosol | 6.3.4.14 | 3821 and 3423 and 3822 | -
rxn06673_c0: Acetyl-CoA:carbon-dioxide ligase (ADP-forming) | Acetyl-CoA + Carboxybiotin-carboxyl-carrier protein => Malonyl-CoA + Holo-[carboxylase] | cytosol | 6.4.1.2 | 993 and 2443 | -
rxn08521_c0: reduced-riboflavin:NAD+ oxidoreductase | NADH + 2 H+ + Riboflavin <=> NAD + Reduced riboflavin | cytosol | 1.5.1.30, 1.5.1.41 | 3498 | -
rxn03976_c0: reduced-riboflavin:NADP+ oxidoreductase | NADP + Reduced riboflavin <=> NADPH + 2 H+ + Riboflavin | cytosol | 1.5.1.30, 1.5.1.41 | 3498 | -
rxn05937_c0: Ferredoxin:NADP+ oxidoreductase | NADP + H+ + Reducedferredoxin <=> NADPH + Oxidizedferredoxin | cytosol | 1.18.1.2 | 2566 | -
rxn14159_c0: Ferredoxin:NADP+ oxidoreductase | NADPH + 2 Oxidizedferredoxin => NADP + H+ + 2 Reducedferredoxin | cytosol | 1.18.1.2 | 2566 | -